Organism: Saccharomyces cerevisiae S288C
Source: YMDB

## Reactions of these enzymes among the pathway's metabolites
1. PA(10:0/14:0) + Hydrogen Ion + Cytidine triphosphate => Pyrophosphate + CDP-DG(10:0/14:0); enzyme: Phosphatidate cytidylyltransferase (CDS1), Phosphatidate cytidylyltransferase, mitochondrial (TAM41)
2. CDP-DG(10:0/14:0) + Glycerol 3-phosphate => PGP(16:0/16:0) + Hydrogen Ion + Cytidine monophosphate; enzyme: CDP-diacylglycerol--glycerol-3-phosphate 3-phosphatidyltransferase (PGS1)
3. PGP(16:0/16:0) + water => phosphate + PG(16:0/16:0); enzyme: Phosphatidylglycerophosphatase GEP4, mitochondrial (GEP4)
4. PG(16:0/16:0) + CDP-DG(20:0/28:0) => Cytidine monophosphate + Hydrogen Ion + CL(10:0/14:0/20:0/28:0); enzyme: Cardiolipin synthase (CRD1)
5. CL(10:0/14:0/20:0/28:0) => 1-MLCL(0:0/10:0/14:0/20:0); enzyme: Cld1p (N1P9W4)
6. 2-MLCL(10:0/14:0/20:0/0:0) => CL(10:0/14:0/20:0/28:0); enzyme: Taz1p (N1NWI7)

## Proteins
Probable 1-acyl-sn-glycerol-3-phosphate acyltransferase (SLC1, YDL052C, P33333); Glycerol-3-phosphate O-acyltransferase 1 (GPT1, YBL011W, P32784); Glycerol-3-phosphate O-acyltransferase 2 (GPT2, YKR067W, P36148); Lysophospholipid acyltransferase (ALE1, YOR175C, Q08548); CDP-diacylglycerol--glycerol-3-phosphate 3-phosphatidyltransferase (PGS1, YCL004W, P25578); Phosphatidate cytidylyltransferase (CDS1, YBR029C, P38221); Cardiolipin synthase (CRD1, YDL142C, Q07560); Lipase 5 (TGL5, YOR081C, Q12043); Lipase 4 (TGL4, YKR089C, P36165); Phosphatidylglycerophosphatase GEP4, mitochondrial (GEP4, YHR100C, P38812); Taz1p (N1NWI7); Cld1p (N1P9W4); Mitochondrial distribution and morphology protein 35 (MDM35, YKL053C-A, O60200); Mitochondrial distribution and morphology protein 10 (MDM10, YAL010C, P18409); Maintenance of mitochondrial morphology protein 1 (MMM1, YLL006W, P41800); Mitochondrial distribution and morphology protein 34 (MDM34, YGL219C, P53083); Phosphatidate cytidylyltransferase, mitochondrial (TAM41, YGR046W, P53230); Protein UPS1, mitochondrial (UPS1, YLR193C, Q05776); Lysophosphatidic acid:oleoyl-CoA acyltransferase 1 (LOA1, YPR139C, Q06508); Mitochondrial distribution and morphology protein 12 (MDM12, YOL009C, Q92328)

## Metabolites
Coenzyme A; Glycerol 3-phosphate; Pyrophosphate; LPA(16:0/0:0); Cytidine triphosphate; Palmityl-CoA; Dihydroxyacetone phosphate; Cytidine monophosphate; NADPH; NADP; hexadec-2-enoyl-CoA; palmitoyl-CoA; hydron; water; phosphate; PA(16:0/16:1(9Z)); CL(10:0/14:0/20:0/28:0); 1-MLCL(0:0/10:0/14:0/20:0); 2-MLCL(10:0/14:0/20:0/0:0); CDP-DG(10:0/14:0); CDP-DG(20:0/28:0); PA(10:0/14:0); PGP(16:0/16:0); PG(16:0/16:0); Glycerone phosphate

Pathway: Cardiolipin Biosynthesis CL(10:0/14:0/20:0/28:0) (PW004198)